Generated from BioCyc Pathway/Genome Database (SystemsBioinformatics/pub-data): phenylacetate degradation I (aerobic)
Organism: Pseudomonas putida KT2440
8 reactions and 13 genes.
The model file names no subsystems; reactions are grouped by the subsystem or pathway that their identifiers have in BiGG, VMH, KEGG or MetaCyc, so a group may be only a fragment of its pathway.

1. Phenylacetate:CoA ligase, EC 6.2.1.30
   phenylacetate + ATP + CoA -> phenylacetyl-CoA + AMP + diphosphate  (CCO-CYTOSOL)
   Genes: PP_3279
   Note: BIOCYC: RXN-10819

2. phenylacetyl-CoA 1,2-epoxidase, EC 1.14.13.149
   phenylacetyl-CoA + NADPH + oxygen + H+ -> 2-(1,2-epoxy-1,2-dihydrophenyl)acetyl-CoA + NADP+ + H2O  (CCO-CYTOSOL)
   Genes: (PP_3274) or (PP_3276) or (PP_3277) or (PP_3278)
   Note: BIOCYC: RXN0-2042

3. 1,2-epoxyphenylacetyl-CoA isomerase (misleading), EC 5.3.3.18
   2-(1,2-epoxy-1,2-dihydrophenyl)acetyl-CoA -> 2-oxepin-2(3H)-ylideneacetyl-CoA  (CCO-CYTOSOL)
   Genes: PP_3283
   Note: BIOCYC: RXN0-6510

4. 2-oxepin-2(3H)-ylideneacetyl-CoA hydrolyase, EC 3.3.2.12
   2-oxepin-2(3H)-ylideneacetyl-CoA + H2O <-> 3-oxo-5,6-didehydrosuberyl-CoA semialdehyde  (CCO-CYTOSOL)
   Genes: PP_3270
   Note: BIOCYC: RXNMETA-12671

5. 3-oxo-5,6-dehydrosuberyl-CoA semialdehyde dehydrogenase, EC 1.2.1.91
   3-oxo-5,6-didehydrosuberyl-CoA semialdehyde + NADP+ + H2O -> 3-oxo-5,6-didehydrosuberyl-CoA + NADPH + 2 H+  (CCO-CYTOSOL)
   Genes: PP_3270
   Note: BIOCYC: RXNMETA-12672

6. 3-oxo-5,6-dehydrosuberyl-CoA thiolase, EC 2.3.1.223
   3-oxo-5,6-didehydrosuberyl-CoA + CoA -> trans-2,3-dehydroadipyl-coA + acetyl-CoA  (CCO-CYTOSOL)
   Genes: PP_3280
   Note: BIOCYC: RXN0-6512

7. RXN-2425, EC 4.2.1.17
   trans-2,3-dehydroadipyl-coA + H2O -> (3S)-hydroxyadipyl-CoA  (CCO-CYTOSOL)
   Genes: (PP_2136) or (PP_2217) or (PP_3284)
   Note: BIOCYC: RXN-2425

8. (S)-3-hydroxyacyl-CoA:NAD+ oxidoreductase, EC 1.1.1.35
   (3S)-hydroxyadipyl-CoA + NAD+ -> 3-oxoadipyl-CoA + NADH + H+  (CCO-CYTOSOL)
   Genes: (PP_2136) or (PP_2214) or (PP_3282)
   Note: BIOCYC: RXN0-2044

Genes: PP_2136, PP_2217, PP_3284, PP_3283, PP_2214, PP_3282, PP_3279, PP_3274, PP_3276, PP_3277, PP_3278, PP_3270, PP_3280